Cardiolipin Biosynthesis CL(15:0/i-20:0/i-20:0/25:0) (SMP0205573)

Organism: Homo sapiens
Category: Metabolic

Description
Cardiolipin (CL) is an important component of the inner mitochondrial membrane where it constitutes about 20% of the total lipid composition. It is essential for the optimal function of numerous enzymes that are involved in mitochondrial energy metabolism (Wikipedia). Cardiolipin biosynthesis occurs mainly in the mitochondria, but there also exists an alternative synthesis route for CDP-diacylglycerol that takes place in the endoplasmic reticulum. This second route may supplement this pathway. All membrane-localized enzymes are coloured dark green in the image. First, dihydroxyacetone phosphate (or glycerone phosphate) from glycolysis is used by the cytosolic enzyme glycerol-3-phosphate dehydrogenase [NAD(+)] to synthesize sn-glycerol 3-phosphate. Second, the mitochondrial outer membrane enzyme glycerol-3-phosphate acyltransferase esterifies an acyl-group to the sn-1 position of sn-glycerol 3-phosphate to form 1-acyl-sn-glycerol 3-phosphate (lysophosphatidic acid or LPA). Third, the enzyme 1-acyl-sn-glycerol-3-phosphate acyltransferase converts LPA into phosphatidic acid (PA or 1,2-diacyl-sn-glycerol 3-phosphate) by esterifying an acyl-group to the sn-2 position of the glycerol backbone. PA is then transferred to the inner mitochondrial membrane to continue cardiolipin synthesis. Fourth, magnesium-dependent phosphatidate cytidylyltransferase catalyzes the conversion of PA into CDP-diacylglycerol. Fifth, CDP-diacylglycerol--glycerol-3-phosphate 3-phosphatidyltransferase synthesizes phosphatidylglycerophosphate (PGP). Sixth, phosphatidylglycerophosphatase and protein-tyrosine phosphatase dephosphorylates PGP to form phosphatidylglycerol (PG). Last, cardiolipin synthase catalyzes the synthesis of cardiolipin by transferring a phosphatidyl group from a second CDP-diacylglycerol to PG. It requires a divalent metal cation cofactor.

References
PMID 16678169, PMID 21173190, PMID 22409430, PMID 18238778, PMID 16460752, PMID 24549054, PMID 7772607, PMID 14702039, PMID 17974005